Phenylalanine metabolism in Shewanella sediminis HAW-EB3
Subsystem of KBase model GCF_000018025.1, a genome-scale metabolic model of Shewanella sediminis HAW-EB3. It holds 8 reactions and 10 genes.
The model file names no subsystems; reactions are grouped by the subsystem or pathway that their identifiers have in BiGG, VMH, KEGG or MetaCyc, so a group may be only a fragment of its pathway.

1. (2E)-3-(cis-5,6-dihydroxycyclohexa-1,3-dien-1-yl)prop-2-enoate:NAD+ oxidoreductase (rxn04600_c0), EC 1.3.1.87
   NAD + cis-3-(3-Carboxyethenyl)-3,5-cyclohexadiene-1,2-diol <-> NADH + H+ + 2,3-dihydroxicinnamic acid  (cytosol)
   Genes: SSED_RS13575

2. acetaldehyde:NAD+ oxidoreductase (CoA-acetylating) (rxn00171_c0), EC 1.2.1.10
   NAD + CoA + Acetaldehyde <-> NADH + Acetyl-CoA + H+  (cytosol)
   Genes: SSED_RS12310

3. L-Phenylalanine,tetrahydrobiopterin:oxygen oxidoreductase (4-hydroxylating) (rxn01315_c0), EC 1.14.16.1
   O2 + L-Phenylalanine + Tetrahydrobiopterin -> H2O + L-Tyrosine + Dihydrobiopterin  (cytosol)
   Genes: SSED_RS15390

4. 3-(cis-5,6-dihydroxycyclohexa-1,3-dien-1-yl)propanoate:NAD+ oxidoreductase (rxn04599_c0), EC 1.3.1.87
   NAD + cis-3-(3-carboxyethyl)-3,5-cyclohexadiene-1,2-diol <-> NADH + H+ + 2,3-Dihydroxyphenylpropanoate  (cytosol)
   Genes: SSED_RS13575

5. (S)-3-hydroxyacyl-CoA:NAD+ oxidoreductase (rxn04750_c0), EC 1.1.1.157, 1.1.1.35
   NAD + 4 H+ + (3S)-3-Hydroxyadipyl-CoA <-> NADH + 3-Oxoadipyl-CoA  (cytosol)
   Genes: SSED_RS07645 and SSED_RS00115 and SSED_RS08445

6. 2-oxopent-4-enoate hydratase (rxn01893_c0), EC 4.2.1.80
   H2O + Oxopent-4-enoate -> 4-Hydroxy-2-oxovalerate  (cytosol)
   Genes: SSED_RS09710

7. L-Phenylalanine:2-oxoglutarate aminotransferase (rxn00493_c0), EC 2.6.1.1, 2.6.1.5, 2.6.1.57
   2-Oxoglutarate + L-Phenylalanine <-> L-Glutamate + Phenylpyruvate  (cytosol)
   Genes: SSED_RS11650 or SSED_RS13355

8. Phenylpyruvate:oxygen oxidoreductase (hydroxylating,decarboxylating) (rxn00999_c0), EC 1.13.11.27
   O2 + Phenylpyruvate -> CO2 + 2-Hydroxyphenylacetate  (cytosol)
   Genes: SSED_RS14085